AGORA2 Acinetobacter baumannii Canada BC1: Nucleotide interconversion
Organism: Acinetobacter baumannii Canada BC1
56 reactions and 30 genes.

- AMP + ATP <=> 2 ADP in the cytosol. Adenylate Kinase (EC 2.7.4.3), encoded by 903924.3.2994_17.peg.
- AMP + triphosphate(5-) <=> ADP + Diphosphate in the cytosol. adenylate kinase (Inorganic triphosphate) (EC 2.7.4.3), encoded by ACINCANBC1_RS19505.
- AMP + GTP <=> ADP + GDP in the cytosol. Adentylate Kinase (GTP) (EC 2.7.4.10, 2.7.4.4), encoded by 903924.3.2994_17.peg.
- ATP => 3,5-cyclic AMP(1-) + Diphosphate in the cytosol. Adenylate Cyclase (EC 4.6.1.1), encoded by ACINCANBC1_RS21175 or ACINCANBC1_RS21175.
- ADPribose + H2O => AMP + 2 H+ + alpha-D-Ribose 5-phosphate in the cytosol. ADPribose Diphosphatase (EC 3.6.1.13), encoded by ACINCANBC1_RS0104930 or ACINCANBC1_RS08195.
- L-aspartate + GTP + IMP => N6-(1,2-Dicarboxyethyl)-AMP + GDP + 2 H+ + phosphate in the cytosol. Adenylosuccinate Synthase (EC 6.3.4.4), encoded by 903924.3.2178.peg.
- P(1),P(4)-bis(5-adenosyl) tetraphosphate(4-) + H2O => 2 ADP + 2 H+ in the cytosol. Ap4A hydrolase (EC 3.6.1.41), encoded by ACINCANBC1_RS16985.
- H2O + adenosine 3,5-bismonophosphate(4-) => AMP + phosphate in the cytosol. 3, 5-Bisphosphate Nucleotidase (EC 3.1.3.7, 3.1.3.97), encoded by ACINCANBC1_RS13530.
- ATP + CMP <=> ADP + CDP in the cytosol. Cytidylate Kinase (CMP) (EC 2.7.4.14, 2.7.4.25), encoded by ACINCANBC1_RS13410.
- AMP + CTP <=> ADP + CDP in the cytosol. adenylate kinase (CTP), encoded by 903924.3.2994_17.peg.
- ATP + CDP <=> ADP + CTP in the cytosol. Nucleoside-Diphosphate Kinase (ATP:CDP) (EC 2.7.4.6), encoded by ACINCANBC1_RS05910.
- CTP + H2O + H+ => Ammonium + UTP in the cytosol. dCTP deaminase (EC 3.5.4.13), encoded by ACINCANBC1_RS06810.
- ATP + Ammonium + UTP => ADP + CTP + 2 H+ + phosphate in the cytosol. CTP Synthase (NH3) (EC 6.3.4.2), encoded by ACINCANBC1_RS17105.
- ATP + UDP <=> ADP + UTP in the cytosol. Nucleoside-Diphosphate Kinase (ATP:UDP) (EC 2.7.4.6), encoded by 903924.3.191_16.peg.
- AMP + UTP <=> ADP + UDP in the cytosol. Uridine triphosphate:AMP phosphotransferase (EC 2.7.4.10), encoded by 903924.3.2994_17.peg.
- CDP + Reduced thioredoxin => dCDP + H2O + Oxidized thioredoxin in the cytosol. Ribonucleoside-Diphosphate Reductase (CDP) (EC 1.17.4.1), encoded by ACINCANBC1_RS06605 or ACINCANBC1_RS06615.
- AMP + dCTP <=> ADP + dCDP in the cytosol. adenylate kinase (dCTP), encoded by 903924.3.2994_17.peg.
- ATP + dCMP <=> ADP + dCDP in the cytosol. Cytidylate Kinase (dCMP) (EC 2.7.4.13, 2.7.4.14, 2.7.4.25), encoded by ACINCANBC1_RS13410.
- ATP + dCDP <=> ADP + dCTP in the cytosol. Nucleoside-Diphosphate Kinase (ATP:dCDP) (EC 2.7.4.6), encoded by ACINCANBC1_RS05910.
- dCTP + H2O + H+ => dUTP + Ammonium in the cytosol. dCTP deaminase (EC 3.5.4.13), encoded by ACINCANBC1_RS06810.
- AMP + dUTP <=> ADP + dUDP in the cytosol. adenylate kinase (dUTP), encoded by 903924.3.2994_17.peg.
- ATP + dUDP <=> ADP + dUTP in the cytosol. Nucleoside-Diphosphate Kinase (ATP:dUDP) (EC 2.7.4.6), encoded by ACINCANBC1_RS05910.
- ATP + dGMP <=> ADP + dGDP in the cytosol. Deoxyguanylate Kinase (dGMP:ATP) (EC 2.7.4.12, 2.7.4.13, 2.7.4.8), encoded by ACINCANBC1_RS12425.
- AMP + dGTP <=> ADP + dGDP in the cytosol. adenylate kinase (dGTP), encoded by 903924.3.2994_17.peg.
- ATP + dGDP <=> ADP + dGTP in the cytosol. Nucleoside-Diphosphate Kinase (ATP:dGDP) (EC 2.7.4.6), encoded by ACINCANBC1_RS05910.
- Deoxyuridine + phosphate <=> 2-Deoxy-D-ribose 1-phosphate + uracil in the cytosol. Deoxyuridine Phosphorylase (EC 2.4.2.1, 2.4.2.2, 2.4.2.3, 2.4.2.4), encoded by ACINCANBC1_RS09410.
- H2O + Hypoxanthine + NAD+ => H+ + NADH + Xanthine in the cytosol. hypoxanthine dehydrogenase (EC 1.17.1.4), encoded by ACINCANBC1_RS13710 or ACINCANBC1_RS13715 or ACINCANBC1_RS13715.
- phosphate + xanthosine <=> alpha-D-Ribose 1-phosphate + Xanthine in the cytosol. Purine-Nucleoside Phosphorylase (Xanthosine) (EC 2.4.2.-, 2.4.2.1), encoded by ACINCANBC1_RS09410.
- Adenosine + phosphate <=> Adenine + alpha-D-Ribose 1-phosphate in the cytosol. Purine-Nucleoside Phosphorylase (Adenosine) (EC 2.4.2.1), encoded by ACINCANBC1_RS09410.
- H2O + IMP + NAD+ => H+ + NADH + Xanthosine 5-phosphate in the cytosol. IMP Dehydrogenase (EC 1.1.1.205), encoded by 903924.3.3225_19.peg.
- ATP + L-glutamine + H2O + Xanthosine 5-phosphate => AMP + L-glutamate + GMP + 2 H+ + Diphosphate in the cytosol. GMP Synthase (EC 6.3.5.2), encoded by 903924.3.744_17.peg.
- ATP + GMP <=> ADP + GDP in the cytosol. Guanylate Kinase (GMP:ATP) (EC 2.7.4.8), encoded by ACINCANBC1_RS12425.
- dATP + GMP <=> dADP + GDP in the cytosol. guanylate kinase (GMPdATP) (EC 2.7.4.8), encoded by ACINCANBC1_RS12425.
- AMP + dATP <=> ADP + dADP in the cytosol. adenylate kinase (dATP), encoded by 903924.3.2994_17.peg.
- ATP + dADP <=> ADP + dATP in the cytosol. Nucleoside-Diphosphate Kinase (ATP:dADP) (EC 2.7.4.6), encoded by ACINCANBC1_RS05910.
- ATP + dAMP(2-) <=> ADP + dADP in the cytosol. ATP:AMP Phosphotransferase Ec:2.7.4.11, encoded by ACINCANBC1_RS19505.
- GMP + H2O => Guanosine + phosphate in the cytosol. 5-Nucleotidase (GMP) (EC 3.1.3.5), encoded by ACINCANBC1_RS18360.
- H2O + Xanthosine 5-phosphate => phosphate + xanthosine in the cytosol. 5-Nucleotidase (XMP) (EC 3.1.3.5), encoded by ACINCANBC1_RS18360.
- ATP + GDP <=> ADP + GTP in the cytosol. Nucleoside-Diphosphate Kinase (ATP:GDP) (EC 2.7.4.6), encoded by ACINCANBC1_RS05910.
- dAMP(2-) + H2O => 2-deoxyadenosine + phosphate in the cytosol. 5-Nucleotidase (dAMP) (EC 3.1.3.5, 3.1.3.89), encoded by ACINCANBC1_RS18360.
- 2-deoxyadenosine + H2O + H+ => Deoxyinosine + Ammonium in the cytosol. Deoxyadenosine Deaminase (EC 3.5.4.4), encoded by ACINCANBC1_RS06460 or ACINCANBC1_RS15130.
- AMP + H2O => Adenosine + phosphate in the cytosol. 5-Nucleotidase (AMP) (EC 3.1.3.5), encoded by ACINCANBC1_RS18360.
- dGMP + H2O => Deoxyguanosine + phosphate in the cytosol. 5-Nucleotidase (dGMP) (EC 3.1.3.5, 3.1.3.89), encoded by ACINCANBC1_RS18360.
- H2O + Guanosine 3,5-bis(diphosphate) => GDP + Diphosphate in the cytosol. guanosine-3,5-bis(diphosphate) 3-diphosphatase (EC 3.1.7.2), encoded by ACINCANBC1_RS05435 or ACINCANBC1_RS12435.
- ADP + Reduced thioredoxin => dADP + H2O + Oxidized thioredoxin in the cytosol. Ribonucleoside-Diphosphate Reductase (ADP) (EC 1.17.4.1), encoded by ACINCANBC1_RS06605 or ACINCANBC1_RS06615.
- GDP + Reduced thioredoxin => dGDP + H2O + Oxidized thioredoxin in the cytosol. Ribonucleoside-Diphosphate Reductase (GDP) (EC 1.17.4.1), encoded by ACINCANBC1_RS06605 or ACINCANBC1_RS06615.
- Reduced thioredoxin + UDP => dUDP + H2O + Oxidized thioredoxin in the cytosol. Ribonucleoside-Diphosphate Reductase (UDP) (EC 1.17.4.1), encoded by ACINCANBC1_RS06605 or ACINCANBC1_RS06615.
- ATP + H+ + sulfate => 5-adenylyl sulfate(2-) + Diphosphate in the cytosol. Sulfate Adenylyltransferase (EC 2.7.7.4), encoded by 903924.3.3016_9.peg or 903924.3.3017_10.peg.
- 5-adenylyl sulfate(2-) + ATP => ADP + H+ + Phosphoadenosine phosphosulfate in the cytosol. Adenylyl-Sulfate Kinase (EC 2.7.1.25), encoded by 903924.3.3016_9.peg.
- dUMP + 5,10-Methylenetetrahydrofolate => 7,8-Dihydrofolate + dTMP in the cytosol. Thymidylate Synthase (EC 2.1.1.45), encoded by 903924.3.1996_20.peg.
- ATP + dTMP => ADP + dTDP in the cytosol. DTMP Kinase (EC 2.7.4.12, 2.7.4.13, 2.7.4.9), encoded by ACINCANBC1_RS21465.
- AMP + dTTP <=> ADP + dTDP in the cytosol. adenylate kinase (dTTP), encoded by 903924.3.2994_17.peg.
- ATP + dTDP <=> ADP + dTTP in the cytosol. Nucleoside-Diphosphate Kinase (ATP:dTDP) (EC 2.7.4.6), encoded by ACINCANBC1_RS05910.
- ATP + UMP <=> ADP + UDP in the cytosol. UMP Kinase (EC 2.7.4.14, 2.7.4.22, 2.7.4.4), no gene assigned.
- Cytidine + ITP(3-) => CMP + H+ + IDP(3-) in the cytosol. ITPcytidine 5-phosphotransferase (EC 2.7.4.14), encoded by ACINCANBC1_RS13410.
- ATP + IDP(3-) <=> ADP + ITP(3-) in the cytosol. Nucleoside-Diphosphate Kinase (ATP:IDP) (EC 2.7.4.6), encoded by ACINCANBC1_RS05910.